One subsystem of L_lactis_3A (DriesClose/Validation-PaRMMoSaHN), a genome-scale metabolic model of an organism or community that the file does not name: 15 reactions and 8 genes.

reaction | equation | compartment | EC | gene rule | PMID
cellobiose glucohydrolase | H2O + CELB => 2 beta-D-Glucose | cytosol | 3.2.1.21 | EABAIN_01065 or EABAIN_02290 or EABAIN_04415 or EABAIN_07255 or EABAIN_07515 or EABAIN_07675 or EABAIN_09015 or EABAIN_12540 | -
cellobiose glucohydrolase | H2O + CELB => 2 D-Glucose | cytosol | 3.2.1.21 | EABAIN_01065 or EABAIN_02290 or EABAIN_04415 or EABAIN_07255 or EABAIN_07515 or EABAIN_07675 or EABAIN_09015 or EABAIN_12540 | -
beta-glucosidase (methyl-alpha-D-glucoside) | H2O + alpha-Methyl-D-glucoside <=> D-Glucose + Methanol | cytosol | 3.2.1.21 | EABAIN_01065 or EABAIN_02290 or EABAIN_04415 or EABAIN_07255 or EABAIN_07515 or EABAIN_07675 or EABAIN_09015 or EABAIN_12540 | -
beta-glucosidase | H2O + beta-Methylglucoside <=> D-Glucose + Methanol | cytosol | 3.2.1.21 | EABAIN_01065 or EABAIN_02290 or EABAIN_04415 or EABAIN_07255 or EABAIN_07515 or EABAIN_07675 or EABAIN_09015 or EABAIN_12540 | -
beta-D-Glucosyl-2-coumarinate glucohydrolase | H2O + beta-D-Glucosyl-2-coumarinate => D-Glucose + 2-Coumarinate | cytosol | 3.2.1.21 | EABAIN_01065 or EABAIN_02290 or EABAIN_04415 or EABAIN_07255 or EABAIN_07515 or EABAIN_07675 or EABAIN_09015 or EABAIN_12540 | -
D-Glucoside glucohydrolase | H2O + D-Glucoside => D-Glucose + ROH | cytosol | 3.2.1.21 | EABAIN_01065 or EABAIN_02290 or EABAIN_04415 or EABAIN_07255 or EABAIN_07515 or EABAIN_07675 or EABAIN_09015 or EABAIN_12540 | -
Cyanoglycoside glucohydrolase | H2O + Cyanoglycoside => D-Glucose + Cyanohydrin | cytosol | 3.2.1.21 | EABAIN_01065 or EABAIN_02290 or EABAIN_04415 or EABAIN_07255 or EABAIN_07515 or EABAIN_07675 or EABAIN_09015 or EABAIN_12540 | -
cellobiose glucohydrolase | H2O + beta-Cellobiose => 2 beta-D-Glucose | cytosol | 3.2.1.21 | EABAIN_01065 or EABAIN_02290 or EABAIN_04415 or EABAIN_07255 or EABAIN_07515 or EABAIN_07675 or EABAIN_09015 or EABAIN_12540 | -
cellobiose glucohydrolase | H2O + alpha-Cellobiose => 2 ALPHA-D-GLUCOSE | cytosol | 3.2.1.21 | EABAIN_01065 or EABAIN_02290 or EABAIN_04415 or EABAIN_07255 or EABAIN_07515 or EABAIN_07675 or EABAIN_09015 or EABAIN_12540 | -
Cyanoglycoside glucohydrolase | H2O + Cyanoglycoside => beta-D-Glucose + Cyanohydrin | cytosol | 3.2.1.21 | EABAIN_01065 or EABAIN_02290 or EABAIN_04415 or EABAIN_07255 or EABAIN_07515 or EABAIN_07675 or EABAIN_09015 or EABAIN_12540 | -
Cyanoglycoside glucohydrolase | H2O + Cyanoglycoside => Cyanohydrin + ALPHA-D-GLUCOSE | cytosol | 3.2.1.21 | EABAIN_01065 or EABAIN_02290 or EABAIN_04415 or EABAIN_07255 or EABAIN_07515 or EABAIN_07675 or EABAIN_09015 or EABAIN_12540 | -
beta-D-Glucosyl-2-coumarinate glucohydrolase | H2O + beta-D-Glucosyl-2-coumarinate => beta-D-Glucose + 2-Coumarinate | cytosol | 3.2.1.21 | EABAIN_01065 or EABAIN_02290 or EABAIN_04415 or EABAIN_07255 or EABAIN_07515 or EABAIN_07675 or EABAIN_09015 or EABAIN_12540 | -
beta-D-Glucosyl-2-coumarinate glucohydrolase | H2O + beta-D-Glucosyl-2-coumarinate => 2-Coumarinate + ALPHA-D-GLUCOSE | cytosol | 3.2.1.21 | EABAIN_01065 or EABAIN_02290 or EABAIN_04415 or EABAIN_07255 or EABAIN_07515 or EABAIN_07675 or EABAIN_09015 or EABAIN_12540 | -
1,4-beta-D-Glucan glucohydrolase | H2O + Cellulose => beta-D-Glucose | cytosol | 3.2.1.21 | EABAIN_01065 or EABAIN_02290 or EABAIN_04415 or EABAIN_07255 or EABAIN_07515 or EABAIN_07675 or EABAIN_09015 or EABAIN_12540 | -
Extracellular cellulose degradation | 499 H2O + Cellulose-e0 => 500 D-Glucose | extracellular space | 3.2.1.21 | EABAIN_01065 or EABAIN_02290 or EABAIN_04415 or EABAIN_07255 or EABAIN_07515 or EABAIN_07675 or EABAIN_09015 or EABAIN_12540 | -

Subsystem: alpha-tomatine degradation